PWY-8086-GS in an organism or community that the file does not name
Subsystem of filtered-Reactions.tbl (DriesClose/Validation-PaRMMoSaHN), a genome-scale metabolic model of an organism or community that the file does not name. It holds 9 reactions and 10 genes.

1. (S)-Lactate:NAD+ oxidoreductase (rxn00499_c0), EC 1.1.1.27
   NAD + L-Lactate <=> H+ + Pyruvate + NADH  (cytosol)
   Genes: HFBJIN_05510 or HFBJIN_14420 or HFBJIN_20700 or HFBJIN_25060

2. Pyruvate:carbon-dioxide ligase (ADP-forming) (rxn00250_c0), EC 6.4.1.1
   Pyruvate + ATP + H2CO3 => Phosphate + H+ + ADP + Oxaloacetate  (cytosol)
   Genes: HFBJIN_25400

3. (S)-malate hydro-lyase (fumarate-forming) (rxn00799_c0), EC 4.2.1.2
   L-Malate <=> H2O + Fumarate  (cytosol)
   Genes: HFBJIN_12180 or HFBJIN_16740 or HFBJIN_16900

4. fumarate reductase (rxn08527_c0), EC 1.3.5.4
   Fumarate + Menaquinol 8 => Succinate + Menaquinone 8  (cytosol)
   Genes: HFBJIN_10700 and HFBJIN_18115

5. succinate dehydrogenase (menaquinol 7:0 proton) (rxn13706_c0), EC 1.3.5.4
   Fumarate [cytosol] + mql7 [extracellular space] <=> Succinate [cytosol] + Menaquinone 7 [extracellular space]
   Genes: HFBJIN_10700 and HFBJIN_18115

6. fumarate reductase (rxn08528_c0), EC 1.3.5.4
   Fumarate + 2-Demethylmenaquinol 8 => Succinate + 2-Demethylmenaquinone 8  (cytosol)
   Genes: HFBJIN_10700 and HFBJIN_18115

7. fumarate reductase (rxn10619_c0), EC 1.3.5.4
   Fumarate + Menaquinol6 => Succinate + Menaquinone6  (cytosol)
   Genes: HFBJIN_10700 and HFBJIN_18115

8. succinate dehydrogenase (methylmenaquinol 7: 0proton) (rxn13707_c0), EC 1.3.5.4
   Fumarate [cytosol] + methymenaquinol 7 [extracellular space] => Succinate [cytosol] + methylmenaquinone 7 [extracellular space]
   Genes: HFBJIN_10700 and HFBJIN_18115

9. 3-Mercaptolactate:NAD+ oxidoreductase (rxn02228_c0), EC 1.1.1.27
   NAD + 3-Mercaptolactate <=> H+ + NADH + Mercaptopyruvate  (cytosol)
   Genes: HFBJIN_05510 or HFBJIN_14420 or HFBJIN_20700 or HFBJIN_25060

Genes: HFBJIN_25400, HFBJIN_05510, HFBJIN_14420, HFBJIN_20700, HFBJIN_25060, HFBJIN_12180, HFBJIN_16740, HFBJIN_16900, HFBJIN_10700, HFBJIN_18115